One subsystem of PlantCoreMetabolism v1.3.0 (ljs1002/Cannell-et-al-Marchantia-carbon-conversion-efficiency), a genome-scale metabolic model of an organism or community that the file does not name: 4 reactions.

1. PROPCOASYN-RXN:NIL, EC 1.3.99.3
   NAD + PROPIONYL-COA → ACRYLYL-COA + NADH + H+  (peroxisome)

2. RXN-6383:NIL, EC 4.2.1.17
   3-HYDROXY-PROPIONYL-COA ⇌ ACRYLYL-COA + H2O + 4 H+  (peroxisome)

3. RXN-6384:NIL, EC 3.1.2.4
   3-HYDROXY-PROPIONYL-COA + H2O → 5 H+ + CO-A + 3-HYDROXY-PROPIONATE  (peroxisome)

4. 3-HYDROXYPROPIONATE-DEHYDROGENASE-RXN:NIL, EC 1.1.1.59
   3-HYDROXY-PROPIONATE + NAD → MALONATE-S-ALD + H+ + NADH  (mitochondrion)

Subsystem: -alanine biosynthesis II